Cardiolipin Biosynthesis CL(13:0/16:0/18:2(9Z,11Z)/i-22:0) (SMP0269441)

Organism: Mus musculus
Category: Metabolite Pathway / Metabolic

Description
Cardiolipin (CL) is an important component of the inner mitochondrial membrane where it constitutes about 20% of the total lipid composition. It is essential for the optimal function of numerous enzymes that are involved in mitochondrial energy metabolism (Wikipedia). Cardiolipin biosynthesis occurs mainly in the mitochondria, but there also exists an alternative synthesis route for CDP-diacylglycerol that takes place in the endoplasmic reticulum. This second route may supplement this pathway. All membrane-localized enzymes are coloured dark green in the image. First, dihydroxyacetone phosphate (or glycerone phosphate) from glycolysis is used by the cytosolic enzyme glycerol-3-phosphate dehydrogenase [NAD(+)] to synthesize sn-glycerol 3-phosphate. Second, the mitochondrial outer membrane enzyme glycerol-3-phosphate acyltransferase esterifies an acyl-group to the sn-1 position of sn-glycerol 3-phosphate to form 1-acyl-sn-glycerol 3-phosphate (lysophosphatidic acid or LPA). Third, the enzyme 1-acyl-sn-glycerol-3-phosphate acyltransferase converts LPA into phosphatidic acid (PA or 1,2-diacyl-sn-glycerol 3-phosphate) by esterifying an acyl-group to the sn-2 position of the glycerol backbone. PA is then transferred to the inner mitochondrial membrane to continue cardiolipin synthesis. Fourth, magnesium-dependent phosphatidate cytidylyltransferase catalyzes the conversion of PA into CDP-diacylglycerol. Fifth, CDP-diacylglycerol--glycerol-3-phosphate 3-phosphatidyltransferase synthesizes phosphatidylglycerophosphate (PGP). Sixth, phosphatidylglycerophosphatase and protein-tyrosine phosphatase dephosphorylates PGP to form phosphatidylglycerol (PG). Last, cardiolipin synthase catalyzes the synthesis of cardiolipin by transferring a phosphatidyl group from a second CDP-diacylglycerol to PG. It requires a divalent metal cation cofactor.

References
PMID 3027100, PMID 3755721, PMID 3015943, PMID 1721057, PMID 16682971, PMID 16141072